A KEGG organism pathway
Organism: Burkholderia thailandensis 2002721723 (Prokaryotes > Bacteria > Betaproteobacteria > Burkholderia) (part 2 of 3)
Genes are placed on KEGG's reference pathway by orthology. The organism may not use every step.

## Further reactions
* Glycine <=> L-Serine. 5,10-Methylenetetrahydrofolate + Glycine + H2O <=> Tetrahydrofolate + L-Serine (R00945, EC 2.1.2.1). Catalysed by glycine hydroxymethyltransferase: BTQ_2555, glyA2 (BTQ_5152).
* Hydroxypyruvate <=> D-Glycerate. D-Glycerate + NAD+ <=> Hydroxypyruvate + NADH + H+ (R01388, EC 1.1.1.81). Catalysed by glyoxylate/hydroxypyruvate/2-ketogluconate reductase: ghrB (BTQ_1621), BTQ_2221; glyoxylate/hydroxypyruvate reductase: ghrA (BTQ_336).
* D-Glycerate <=> 2-Phospho-D-glycerate. D-Glycerate + ATP <=> 2-Phospho-D-glycerate + ADP (R08572, EC 2.7.1.165). Catalysed by glycerate 2-kinase: BTQ_1797, BTQ_3494.
* 2-Phospho-D-glycerate <=> Phosphoenolpyruvate. 2-Phospho-D-glycerate <=> Phosphoenolpyruvate + H2O (R00658, EC 4.2.1.11). Catalysed by enolase 1/2/3: eno (BTQ_2020).
* trans-Cinnamate <=> cis-3-(3-Carboxyethenyl)-3,5-cyclohexadiene-1,2-diol. trans-Cinnamate + Oxygen + NADH + H+ <=> cis-3-(3-Carboxyethenyl)-3,5-cyclohexadiene-1,2-diol + NAD+ (R06783, EC 1.14.12.19). Catalysed by 3-phenylpropionate/trans-cinnamate dioxygenase ferredoxin reductase component: BTQ_4778; 3-phenylpropionate/trans-cinnamate dioxygenase ferredoxin component: BTQ_4790.
* trans-3-Hydroxycinnamate <=> trans-2,3-Dihydroxycinnamate. trans-3-Hydroxycinnamate + Oxygen + NADH + H+ <=> trans-2,3-Dihydroxycinnamate + H2O + NAD+ (R06787, EC 1.14.13.127). Catalysed by 3-(3-hydroxy-phenyl)propionate hydroxylase: BTQ_2538.
* p-Tolualdehyde <=> Toluate. p-Tolualdehyde + NADP+ + H2O <=> Toluate + NADPH + H+ (R05289, EC 1.2.1.28). Catalysed by benzaldehyde dehydrogenase (NAD): BTQ_724.
* 2-Methylbenzaldehyde <=> o-Toluate. 2-Methylbenzaldehyde + NADP+ + H2O <=> o-Toluate + NADPH + H+ (R05663, EC 1.2.1.28). Catalysed by benzaldehyde dehydrogenase (NAD): BTQ_724.
* 3-Methylbenzaldehyde <=> m-Methylbenzoate. 3-Methylbenzaldehyde + NADP+ + H2O <=> m-Methylbenzoate + NADPH + H+ (R05664, EC 1.2.1.28). Catalysed by benzaldehyde dehydrogenase (NAD): BTQ_724.
* Acetate <=> Acetyl-CoA. ATP + Acetate + CoA <=> AMP + Diphosphate + Acetyl-CoA (R00235, EC 6.2.1.1). Catalysed by acetyl-CoA synthetase: BTQ_1265, BTQ_4214, BTQ_5088, acs (BTQ_5295).
* 10-Formyltetrahydrofolate <=> 5,10-Methenyltetrahydrofolate. 5,10-Methenyltetrahydrofolate + H2O <=> 10-Formyltetrahydrofolate + H+ (R01655, EC 3.5.4.9). Catalysed by methylenetetrahydrofolate dehydrogenase (NADP+) / methenyltetrahydrofolate cyclohydrolase: BTQ_2053.
* 5,10-Methenyltetrahydrofolate <=> 5,10-Methylenetetrahydrofolate. 5,10-Methylenetetrahydrofolate + NADP+ <=> 5,10-Methenyltetrahydrofolate + NADPH (R01220, EC 1.5.1.5). Catalysed by methylenetetrahydrofolate dehydrogenase (NADP+) / methenyltetrahydrofolate cyclohydrolase: BTQ_2053.
* 5,10-Methylenetetrahydrofolate <=> 5-Methyltetrahydrofolate. 5-Methyltetrahydrofolate + NAD+ <=> 5,10-Methylenetetrahydrofolate + NADH + H+ (R07168, EC 1.5.1.54). Catalysed by methylenetetrahydrofolate reductase (NADH): metF (BTQ_3103).
* 5-Aminopentanal <=> 5-Aminopentanoate. 5-Aminopentanal + NAD+ + H2O <=> 5-Aminopentanoate + NADH + H+ (R12215, EC 1.2.1.19). Catalysed by aminobutyraldehyde dehydrogenase: prr (BTQ_5372).
* (2R)-3-Sulfolactate <=> 3-Sulfopyruvate. (2R)-3-Sulfolactate + NAD+ <=> 3-Sulfopyruvate + NADH + H+ (R07136, EC 1.1.1.37). Catalysed by malate dehydrogenase: mdh.
* D-Galactonate <=> 2-Dehydro-3-deoxy-D-galactonate. D-Galactonate <=> 2-Dehydro-3-deoxy-D-galactonate + H2O (R03033, EC 4.2.1.6). Catalysed by galactonate dehydratase: dgoD (BTQ_631).
* L-Aspartate <=> 4-Phospho-L-aspartate. ATP + L-Aspartate <=> ADP + 4-Phospho-L-aspartate (R00480, EC 2.7.2.4). Catalysed by aspartate kinase: BTQ_1965.
* 4-Phospho-L-aspartate <=> L-Aspartate 4-semialdehyde. L-Aspartate 4-semialdehyde + Orthophosphate + NADP+ <=> 4-Phospho-L-aspartate + NADPH + H+ (R02291, EC 1.2.1.11). Catalysed by aspartate-semialdehyde dehydrogenase: asd (BTQ_3967).
* D-Altronate <=> 2-Dehydro-3-deoxy-D-gluconate. D-Altronate <=> 2-Dehydro-3-deoxy-D-gluconate + H2O (R01540, EC 4.2.1.7). Catalysed by altronate dehydratase large subunit: BTQ_4893.
* 2-Dehydro-3-deoxy-D-gluconate <=> 2-Dehydro-3-deoxy-6-phospho-D-gluconate. ATP + 2-Dehydro-3-deoxy-D-gluconate <=> ADP + 2-Dehydro-3-deoxy-6-phospho-D-gluconate (R01541, EC 2.7.1.45). Catalysed by 2-dehydro-3-deoxygluconokinase: BTQ_1623, BTQ_1659.
* 3-Oxopropanoate <=> Acetyl-CoA. 3-Oxopropanoate + CoA + NAD+ <=> Acetyl-CoA + CO2 + NADH + H+ (R00705, EC 1.2.1.18, 1.2.1.27). Catalysed by malonate-semialdehyde dehydrogenase (acetylating) / methylmalonate-semialdehyde dehydrogenase: mmsA (BTQ_4946), mmsA (BTQ_5087), mmsA (BTQ_7).
* 3-Oxopropanoate <=> Acetyl-CoA. 3-Oxopropanoate + CoA + NADP+ <=> Acetyl-CoA + CO2 + NADPH + H+ (R00706, EC 1.2.1.18). Catalysed by malonate-semialdehyde dehydrogenase (acetylating) / methylmalonate-semialdehyde dehydrogenase: mmsA.
* Glycerone <=> Glycerone phosphate. ATP + Glycerone <=> ADP + Glycerone phosphate (R01011, EC 2.7.1.29). Catalysed by triose/dihydroxyacetone kinase / FAD-AMP lyase (cyclizing): dak (BTQ_1589).
* D-Fructose 6-phosphate <=> D-Fructose 1,6-bisphosphate. ATP + D-Fructose 6-phosphate <=> ADP + D-Fructose 1,6-bisphosphate (R00756, EC 2.7.1.11). Catalysed by 6-phosphofructokinase 2: BTQ_3708.
* (S)-Malate <=> Pyruvate + CO2. (S)-Malate + NADP+ <=> Pyruvate + CO2 + NADPH + H+ (R00216, EC 1.1.1.40). Catalysed by malate dehydrogenase (oxaloacetate-decarboxylating)(NADP+): BTQ_2742, BTQ_3047.
* Benzaldehyde <=> Benzoate. Benzaldehyde + NAD+ + H2O <=> Benzoate + NADH + H+ (R01419, EC 1.2.1.28). Catalysed by benzaldehyde dehydrogenase (NAD): BTQ_724.
* Nitrate <=> Nitrite. Nitrate + Hydroquinone <=> Nitrite + Quinone + H2O (R09497, EC 1.7.5.1). Catalysed by nitrate reductase / nitrite oxidoreductase, alpha subunit: BTQ_2060, BTQ_4533; nitrate reductase / nitrite oxidoreductase, beta subunit: narH; nitrate reductase gamma subunit: narI.
* Thiosulfate <=> Tetrathionate. 2 Thiosulfate + 2 Ferricytochrome c <=> Tetrathionate + 2 Ferrocytochrome c (R00029, EC 1.8.2.2). Catalysed by thiosulfate dehydrogenase: BTQ_3944, BTQ_3945.
* Acetaldehyde <=> Acetate. Acetaldehyde + NAD+ + H2O <=> Acetate + NADH + H+ (R00710, EC 1.2.1.3). Catalysed by aldehyde dehydrogenase (NAD+): BTQ_1648, BTQ_894.
* Acetaldehyde <=> Acetate. Acetaldehyde + NADP+ + H2O <=> Acetate + NADPH + H+ (R00711, EC 1.2.1.-). Catalysed by aldehyde dehydrogenase: acoD (BTQ_3187).
* Glycolate <=> Glyoxylate. Glycolate + NADP+ <=> Glyoxylate + NADPH + H+ (R00465, EC 1.1.1.79). Catalysed by glyoxylate/hydroxypyruvate/2-ketogluconate reductase: ghrB, BTQ_2221; glyoxylate/hydroxypyruvate reductase: ghrA.
* Glycolate <=> Glyoxylate. Glycolate + Oxygen <=> Glyoxylate + Hydrogen peroxide (R00475, EC 1.1.3.15). Catalysed by glycolate dehydrogenase FAD-linked subunit: BTQ_2642; glycolate dehydrogenase FAD-binding subunit: BTQ_2643; glycolate dehydrogenase iron-sulfur subunit: BTQ_2644.
* Glycolate <=> Glyoxylate. Glycolate + Acceptor <=> Glyoxylate + Reduced acceptor (R00476, EC 1.1.99.14). Catalysed by glycolate dehydrogenase FAD-linked subunit: BTQ_2642; glycolate dehydrogenase FAD-binding subunit: BTQ_2643; glycolate dehydrogenase iron-sulfur subunit: BTQ_2644.
* Succinate <=> Succinyl-CoA. Succinyl-CoA + Acetate <=> Acetyl-CoA + Succinate (R10343, EC 2.8.3.18). Catalysed by succinyl-CoA:acetate CoA-transferase: BTQ_5185.
* Fumarate + Acetoacetate <=> 4-Fumarylacetoacetate. Acetoacetate + Fumarate <=> 4-Fumarylacetoacetate + H2O (R01364, EC 3.7.1.2). Catalysed by fumarylacetoacetase: fahA (BTQ_2534); fumarylacetoacetate (FAA) hydrolase: BTQ_384.
* (S)-Malate <=> Glyoxylate. (S)-Malate + CoA <=> Acetyl-CoA + H2O + Glyoxylate (R00472, EC 2.3.3.9). Catalysed by malate synthase: aceB (BTQ_1916), glcB (BTQ_5341).
* Pyruvate <=> Phosphoenolpyruvate. ATP + Pyruvate <=> ADP + Phosphoenolpyruvate (R00200, EC 2.7.1.40). Catalysed by pyruvate kinase: pyk (BTQ_3495), pyk (BTQ_682).
* Phosphoenolpyruvate <=> 3-Phosphonopyruvate (R00661, EC 5.4.2.9). Catalysed by phosphoenolpyruvate phosphomutase: aepX (BTQ_5190).
* 3-Phosphonopyruvate <=> Phosphonoacetaldehyde. 3-Phosphonopyruvate <=> Phosphonoacetaldehyde + CO2 (R04053, EC 4.1.1.82). Catalysed by phosphonopyruvate decarboxylase: aepY (BTQ_5191).
* Phosphonoacetaldehyde <=> Phosphonoacetate. Phosphonoacetaldehyde + NAD+ + H2O <=> Phosphonoacetate + NADH + H+ (R04251, EC 1.2.1.-). Catalysed by phosphonoacetaldehyde dehydrogenase: phnY (BTQ_5329).
* Phosphonoacetate <=> Acetate. Phosphonoacetate + H2O <=> Acetate + Orthophosphate (R00318, EC 3.11.1.2). Catalysed by phosphonoacetate hydrolase: phnA (BTQ_5330).
* Pyruvate <=> Acetyl-CoA. Pyruvate + CoA + NAD+ <=> Acetyl-CoA + CO2 + NADH + H+ (R00209, EC 1.2.1.104). Catalysed by pyruvate dehydrogenase E1 component subunit alpha: pdhA (BTQ_4215); pyruvate dehydrogenase E1 component: aceE (BTQ_2050), aceE (BTQ_3961); dihydrolipoyl dehydrogenase: lpdA (BTQ_1468), lpdA (BTQ_2048), lpdA (BTQ_5588); pyruvate dehydrogenase E2 component (dihydrolipoyllysine-residue acetyltransferase): aceF (BTQ_2049), BTQ_4217.
* Pyruvate + Succinate semialdehyde <=> 2,4-Dihydroxyhept-2-enedioate. Succinate semialdehyde + Pyruvate <=> 2,4-Dihydroxyhept-2-enedioate (R01647, EC 4.1.2.52). Catalysed by 4-hydroxy-2-oxoheptanedioate aldolase: hpaI (BTQ_5017).
* Succinate semialdehyde <=> Succinate. Succinate semialdehyde + NAD+ + H2O <=> Succinate + NADH + H+ (R00713, EC 1.2.1.16). Catalysed by succinate-semialdehyde dehydrogenase / glutarate-semialdehyde dehydrogenase: gabD.
* Succinate semialdehyde <=> Succinate. Succinate semialdehyde + NADP+ + H2O <=> Succinate + NADPH + H+ (R00714, EC 1.2.1.16, 1.2.1.79). Catalysed by succinate-semialdehyde dehydrogenase / glutarate-semialdehyde dehydrogenase: gabD.
* (S)-3-Hydroxybutanoyl-CoA <=> Acetoacetyl-CoA. (S)-3-Hydroxybutanoyl-CoA + NADP+ <=> Acetoacetyl-CoA + NADPH + H+ (R01976, EC 1.1.1.157). Catalysed by 3-hydroxybutyryl-CoA dehydrogenase: BTQ_3631.
* 4-Methylcatechol <=> 3-Methyl-cis,cis-hexadienedioate. 4-Methylcatechol + Oxygen <=> 3-Methyl-cis,cis-hexadienedioate (R05299, EC 1.13.11.1). Catalysed by catechol 1,2-dioxygenase: catA.
* 3-Methyl-cis,cis-hexadienedioate <=> 3-Methylmuconolactone (R09229, EC 5.5.1.1). Catalysed by muconate cycloisomerase: catB.
* Oxaloacetate <=> Phosphoenolpyruvate. GTP + Oxaloacetate <=> GDP + Phosphoenolpyruvate + CO2 (R00431, EC 4.1.1.32). Catalysed by phosphoenolpyruvate carboxykinase (GTP): BTQ_1211.
* Oxaloacetate <=> Phosphoenolpyruvate. ITP + Oxaloacetate <=> IDP + Phosphoenolpyruvate + CO2 (R00726, EC 4.1.1.32). Catalysed by phosphoenolpyruvate carboxykinase (GTP): BTQ_1211.
* L-Glutamate <=> L-Glutamine. 2 L-Glutamate + NADP+ <=> L-Glutamine + 2-Oxoglutarate + NADPH + H+ (R00114, EC 1.4.1.13). Catalysed by glutamate synthase (NADPH) large chain: BTQ_2948; glutamate synthase (NADPH) small chain: gltD.
* L-Glutamate <=> 2-Oxoglutarate. L-Glutamate + NAD+ + H2O <=> 2-Oxoglutarate + Ammonia + NADH + H+ (R00243, EC 1.4.1.3). Catalysed by glutamate dehydrogenase (NAD(P)+): BTQ_2707.
* 2-Oxoglutarate <=> Succinyl-CoA. 2-Oxoglutarate + CoA + NAD+ <=> Succinyl-CoA + CO2 + NADH + H+ (R08549, EC 1.2.1.105). Catalysed by 2-oxoglutarate dehydrogenase E1 component: sucA (BTQ_1466); dihydrolipoyl dehydrogenase: lpdA; 2-oxoglutarate dehydrogenase E2 component (dihydrolipoamide succinyltransferase): sucB (BTQ_1467).
* 4-Aminobutanoate <=> Succinate semialdehyde. 4-Aminobutanoate + 2-Oxoglutarate <=> Succinate semialdehyde + L-Glutamate (R01648, EC 2.6.1.19). Catalysed by 4-aminobutyrate aminotransferase: gabT (BTQ_5400).
* L-Glutamate <=> L-Glutamyl-tRNA(Glu). tRNA(Glu) + L-Glutamate + ATP <=> L-Glutamyl-tRNA(Glu) + Diphosphate + AMP (R05578, EC 6.1.1.17). Catalysed by glutamyl-tRNA synthetase: gltX (BTQ_1926).
* L-Glutamyl-tRNA(Glu) <=> (S)-4-Amino-5-oxopentanoate. L-Glutamyl-tRNA(Glu) + NADPH + H+ <=> (S)-4-Amino-5-oxopentanoate + tRNA(Glu) + NADP+ (R04109, EC 1.2.1.70). Catalysed by glutamyl-tRNA reductase: hemA (BTQ_2866).
* (S)-4-Amino-5-oxopentanoate <=> 5-Aminolevulinate. 5-Aminolevulinate <=> (S)-4-Amino-5-oxopentanoate (R02272, EC 5.4.3.8). Catalysed by glutamate-1-semialdehyde 2,1-aminomutase: hemL (BTQ_2380), BTQ_5539.
* 5-Aminolevulinate <=> Porphobilinogen. 2 5-Aminolevulinate <=> Porphobilinogen + 2 H2O (R00036, EC 4.2.1.24). Catalysed by porphobilinogen synthase: BTQ_2973.
* Porphobilinogen <=> Hydroxymethylbilane. 4 Porphobilinogen + H2O <=> Hydroxymethylbilane + 4 Ammonia (R00084, EC 2.5.1.61). Catalysed by hydroxymethylbilane synthase: hemC (BTQ_889).
* Hydroxymethylbilane <=> Uroporphyrinogen III. Hydroxymethylbilane <=> Uroporphyrinogen III + H2O (R03165, EC 4.2.1.75). Catalysed by uroporphyrinogen III methyltransferase / synthase: BTQ_890.
* Uroporphyrinogen III <=> Precorrin 2. 2 S-Adenosyl-L-methionine + Uroporphyrinogen III <=> 2 S-Adenosyl-L-homocysteine + Precorrin 2 (R03194, EC 2.1.1.107). Catalysed by uroporphyrin-III C-methyltransferase: cobA (BTQ_4451), cobA (BTQ_837); uroporphyrinogen III methyltransferase / synthase: BTQ_890.
* Isocitrate <=> Glyoxylate. Isocitrate <=> Succinate + Glyoxylate (R00479, EC 4.1.3.1). Catalysed by isocitrate/methylisocitrate lyase: aceA.
* 3-Phospho-D-glycerate <=> 3-Phosphonooxypyruvate. 3-Phospho-D-glycerate + NAD+ <=> 3-Phosphonooxypyruvate + NADH + H+ (R01513, EC 1.1.1.95). Catalysed by D-3-phosphoglycerate dehydrogenase / 2-oxoglutarate reductase: BTQ_1133, BTQ_148, BTQ_4277.
* Glycerone phosphate <=> Methylglyoxal. Glycerone phosphate <=> Methylglyoxal + Orthophosphate (R01016, EC 4.2.3.3). Catalysed by methylglyoxal synthase: mgsA (BTQ_1040).
* D-Ribose 5-phosphate <=> 5-Phospho-alpha-D-ribose 1-diphosphate. ATP + D-Ribose 5-phosphate <=> AMP + 5-Phospho-alpha-D-ribose 1-diphosphate (R01049, EC 2.7.6.1). Catalysed by ribose-phosphate pyrophosphokinase: prs (BTQ_4205), prs (BTQ_495).
* D-Lysine <=> 6-Amino-2-oxohexanoate. D-Lysine + 2-Oxo acid <=> 6-Amino-2-oxohexanoate + D-Amino acid (R02851, EC 2.6.1.21). Catalysed by D-alanine transaminase: BTQ_403.
* Delta1-Piperideine-2-carboxylate <=> L-Pipecolate. L-Pipecolate + NAD+ <=> Delta1-Piperideine-2-carboxylate + NADH + H+ (R02201, EC 1.5.1.1). Catalysed by 1-piperideine-2-carboxylate/1-pyrroline-2-carboxylate reductase [NAD(P)H]: BTQ_4743.
* L-Serine <=> O-Acetyl-L-serine. L-Serine + Acetyl-CoA <=> O-Acetyl-L-serine + CoA (R00586, EC 2.3.1.30). Catalysed by serine O-acetyltransferase: cysE (BTQ_1974), BTQ_3330.
* L-Serine <=> 5,10-Methylenetetrahydromethanopterin. L-Serine + 5,6,7,8-Tetrahydromethanopterin <=> 5,10-Methylenetetrahydromethanopterin + Glycine + H2O (R09099, EC 2.1.2.1). Catalysed by glycine hydroxymethyltransferase: BTQ_2555, glyA2.
* 2-Phospho-D-glycerate <=> 3-Phospho-D-glycerate (R01518, EC 5.4.2.11). Catalysed by 2,3-bisphosphoglycerate-dependent phosphoglycerate mutase: gpmA (BTQ_437); 2,3-bisphosphoglycerate-dependent phosphoglycerate mutase: BTQ_2688.
* alpha-D-Glucose 6-phosphate <=> beta-D-Fructose 6-phosphate (R02740, EC 5.3.1.9). Catalysed by glucose-6-phosphate isomerase: BTQ_1783.
* Toluate <=> cis-1,2-Dihydroxy-4-methylcyclohexa-3,5-diene-1-carboxylate. Toluate + Oxygen + NADPH + H+ <=> cis-1,2-Dihydroxy-4-methylcyclohexa-3,5-diene-1-carboxylate + NADP+ (R05291, EC 1.14.12.-). Catalysed by benzoate/toluate 1,2-dioxygenase subunit alpha: benA; benzoate/toluate 1,2-dioxygenase subunit beta: benB; benzoate/toluate 1,2-dioxygenase reductase component: benC.
* cis-1,2-Dihydroxy-4-methylcyclohexa-3,5-diene-1-carboxylate <=> 4-Methylcatechol. cis-1,2-Dihydroxy-4-methylcyclohexa-3,5-diene-1-carboxylate + NADP+ <=> 4-Methylcatechol + CO2 + NADPH + H+ (R05293, EC 1.3.1.67). Catalysed by dihydroxycyclohexadiene carboxylate dehydrogenase: BTQ_3763.
* Homogentisate <=> 4-Maleylacetoacetate. Homogentisate + Oxygen <=> 4-Maleylacetoacetate (R02519, EC 1.13.11.5). Catalysed by homogentisate 1,2-dioxygenase: hmgA (BTQ_2535).
* 4-Maleylacetoacetate <=> 4-Fumarylacetoacetate (R03181, EC 5.2.1.2). Catalysed by maleylacetoacetate isomerase: maiA (BTQ_487).
* 3-Fumarylpyruvate <=> Fumarate + Pyruvate. 3-Fumarylpyruvate + H2O <=> Fumarate + Pyruvate (R01085, EC 3.7.1.20). Catalysed by fumarylpyruvate hydrolase: BTQ_4677.
* 4-Hydroxybenzoate <=> Phenol. 4-Hydroxybenzoate <=> Phenol + CO2 (R01238, EC 4.1.1.61). Catalysed by flavin prenyltransferase: BTQ_2870.
* 3,4-Dihydroxybenzoate <=> 3-Carboxy-cis,cis-muconate. 3,4-Dihydroxybenzoate + Oxygen <=> 3-Carboxy-cis,cis-muconate (R01631, EC 1.13.11.3). Catalysed by protocatechuate 3,4-dioxygenase, alpha subunit: pcaG (BTQ_4406); protocatechuate 3,4-dioxygenase, beta subunit: pcaH (BTQ_4407).
* Formate <=> CO2. Formate + NAD+ <=> H+ + CO2 + NADH (R00519, EC 1.17.1.9). Catalysed by formate dehydrogenase major subunit: BTQ_2297, BTQ_3998, BTQ_3999; formate dehydrogenase iron-sulfur subunit: BTQ_2296, fdxH (BTQ_4000); formate dehydrogenase subunit delta: BTQ_2298; formate dehydrogenase subunit gamma: BTQ_2295, BTQ_4001.
* 4-Hydroxybenzoate <=> 3,4-Dihydroxybenzoate. 4-Hydroxybenzoate + Oxygen + NADPH + H+ <=> 3,4-Dihydroxybenzoate + NADP+ + H2O (R01298, EC 1.14.13.2). Catalysed by p-hydroxybenzoate 3-monooxygenase: pobA (BTQ_3334).
* Benzoate <=> (1R,6S)-1,6-Dihydroxycyclohexa-2,4-diene-1-carboxylate. Benzoate + NADPH + H+ + Oxygen <=> (1R,6S)-1,6-Dihydroxycyclohexa-2,4-diene-1-carboxylate + NADP+ (R05622, EC 1.14.12.10). Catalysed by benzoate/toluate 1,2-dioxygenase subunit alpha: benA; benzoate/toluate 1,2-dioxygenase subunit beta: benB; benzoate/toluate 1,2-dioxygenase reductase component: benC.
* Formaldehyde <=> Formate. Formaldehyde + NAD+ + H2O <=> Formate + NADH + H+ (R00604, EC 1.2.1.46). Catalysed by glutathione-independent formaldehyde dehydrogenase: fdhA (BTQ_5154).
* S-(Hydroxymethyl)glutathione <=> S-Formylglutathione. S-(Hydroxymethyl)glutathione + NAD+ <=> S-Formylglutathione + NADH + H+ (R06983, EC 1.1.1.284). Catalysed by S-(hydroxymethyl)glutathione dehydrogenase / alcohol dehydrogenase: BTQ_704.
* S-Formylglutathione <=> Formate. S-Formylglutathione + H2O <=> Formate + Glutathione (R00527, EC 3.1.2.12). Catalysed by S-formylglutathione hydrolase: fghA (BTQ_705).
* 3-Hydroxybenzaldehyde <=> 3-Hydroxybenzoate. 3-Hydroxybenzaldehyde + NAD+ + H2O <=> 3-Hydroxybenzoate + NADH + H+ (R07667, EC 1.2.1.28). Catalysed by benzaldehyde dehydrogenase (NAD): BTQ_724.
* 4-Hydroxybenzaldehyde <=> 4-Hydroxybenzoate. 4-Hydroxybenzaldehyde + NAD+ + H2O <=> 4-Hydroxybenzoate + NADH + H+ (R01293, EC 1.2.1.28). Catalysed by benzaldehyde dehydrogenase (NAD): BTQ_724.
* D-Gluconic acid <=> 6-Phospho-D-gluconate. ATP + D-Gluconic acid <=> ADP + 6-Phospho-D-gluconate (R01737, EC 2.7.1.12). Catalysed by gluconokinase: BTQ_2711, BTQ_3645.
* D-Gluconic acid <=> 2-Keto-D-gluconic acid. D-Gluconic acid + NADP+ <=> 2-Keto-D-gluconic acid + NADPH + H+ (R01739, EC 1.1.1.215). Catalysed by glyoxylate/hydroxypyruvate/2-ketogluconate reductase: ghrB, BTQ_2221.
* L-Aspartate 4-semialdehyde <=> (2S,4S)-4-Hydroxy-2,3,4,5-tetrahydrodipicolinate. L-Aspartate 4-semialdehyde + Pyruvate <=> (2S,4S)-4-Hydroxy-2,3,4,5-tetrahydrodipicolinate + H2O (R10147, EC 4.3.3.7). Catalysed by 4-hydroxy-tetrahydrodipicolinate synthase: dapA (BTQ_2008), dapA (BTQ_345), BTQ_821.
* 2-Oxohept-3-enedioate <=> 2,4-Dihydroxyhept-2-enedioate. 2-Oxohept-3-enedioate + H2O <=> 2,4-Dihydroxyhept-2-enedioate (R04132, EC 4.2.1.-). Catalysed by 2-oxo-hept-3-ene-1,7-dioate hydratase: hpaH (BTQ_5018).
* 3-Hydroxypimeloyl-CoA <=> 3-Oxopimeloyl-CoA. 3-Hydroxypimeloyl-CoA + NAD+ <=> 3-Oxopimeloyl-CoA + NADH + H+ (R05305, EC 1.1.1.35). Catalysed by 3-hydroxyacyl-CoA dehydrogenase / enoyl-CoA hydratase / 3-hydroxybutyryl-CoA epimerase: BTQ_81; 3-hydroxyacyl-CoA dehydrogenase: BTQ_1773, BTQ_414, BTQ_587.
* 3-Oxopimeloyl-CoA <=> Glutaryl-CoA. 3-Oxopimeloyl-CoA + CoA <=> Glutaryl-CoA + Acetyl-CoA (R05586, EC 2.3.1.16). Catalysed by acetyl-CoA acyltransferase: BTQ_588.
* Xanthine <=> Urate. Xanthine + NAD+ + H2O <=> Urate + NADH + H+ (R02103, EC 1.17.1.4). Catalysed by xanthine dehydrogenase small subunit: xdhA (BTQ_2524); xanthine dehydrogenase large subunit: xdhB (BTQ_2523).
* 5-Hydroxyisourate <=> 5-Hydroxy-2-oxo-4-ureido-2,5-dihydro-1H-imidazole-5-carboxylate. 5-Hydroxyisourate + H2O <=> 5-Hydroxy-2-oxo-4-ureido-2,5-dihydro-1H-imidazole-5-carboxylate (R06601, EC 3.5.2.17). Catalysed by 5-hydroxyisourate hydrolase: uraH (BTQ_1838).
* (S)-Allantoin <=> Allantoate. (S)-Allantoin + H2O <=> Allantoate (R02425, EC 3.5.2.5). Catalysed by allantoinase: BTQ_1844.
* Allantoate <=> (S)-Ureidoglycolate + Urea. Allantoate + H2O <=> (S)-Ureidoglycolate + Urea (R02422, EC 3.5.3.4). Catalysed by allantoicase: alc (BTQ_1842), alc (BTQ_2728).
* Urea <=> HCO3- + Ammonia. Urea + 2 H2O <=> HCO3- + 2 Ammonia (R13420, EC 3.5.1.5). Catalysed by urease subunit alpha: ureC (BTQ_2426); urease subunit beta: ureB (BTQ_2425); urease subunit gamma: ureA (BTQ_2424).
* Ammonia <=> L-Glutamine. ATP + L-Glutamate + Ammonia <=> ADP + Orthophosphate + L-Glutamine (R00253, EC 6.3.1.2). Catalysed by glutamine synthetase: glnA (BTQ_2070), BTQ_2086, BTQ_5228.
* (S)-Allantoin <=> (R)(-)-Allantoin (R03925, EC 5.1.99.3). Catalysed by allantoin racemase: BTQ_1845.
* Acrylic acid <=> Acrylamide. Acrylic acid + Ammonia <=> Acrylamide + H2O (R05551, EC 3.5.1.4). Catalysed by amidase: BTQ_1056, BTQ_3614, BTQ_4010, BTQ_4764, BTQ_4773, BTQ_5617.
* O-Succinyl-L-homoserine + Hydrogen sulfide <=> L-Homocysteine + Succinate (R01288, EC 2.5.1.-). Catalysed by O-succinylhomoserine sulfhydrylase: metZ (BTQ_3979).
* Hydrogen sulfide <=> Polysulfide. n Hydrogen sulfide + n Quinone <=> Polysulfide + n Hydroquinone (R10152, EC 1.8.5.4). Catalysed by sulfide:quinone oxidoreductase: BTQ_1423, BTQ_1638, sqr (BTQ_3345).
* 3-Oxoadipate <=> 3-Oxoadipyl-CoA. Succinyl-CoA + 3-Oxoadipate <=> Succinate + 3-Oxoadipyl-CoA (R02990, EC 2.8.3.6). Catalysed by 3-oxoadipate CoA-transferase, alpha subunit: pcaI (BTQ_3335); 3-oxoadipate CoA-transferase, beta subunit: pcaJ (BTQ_3336).
* Anthranilate <=> Anthraniloyl-CoA. ATP + Anthranilate + CoA <=> AMP + Diphosphate + Anthraniloyl-CoA (R00982, EC 6.2.1.32). Catalysed by 2-aminobenzoate-CoA ligase: BTQ_5218.
* Thiosulfate <=> Sulfite. Thiosulfate + Cyanide ion <=> Sulfite + Thiocyanate (R01931, EC 2.8.1.1). Catalysed by thiosulfate/3-mercaptopyruvate sulfurtransferase: BTQ_3903.
* Parapyruvate <=> Pyruvate. Parapyruvate <=> 2 Pyruvate (R00008, EC 4.1.3.17). Catalysed by 4-hydroxy-4-methyl-2-oxoglutarate aldolase: BTQ_3860.
* D-Glucose 1-phosphate <=> UDP-glucose. UTP + D-Glucose 1-phosphate <=> Diphosphate + UDP-glucose (R00289, EC 2.7.7.9). Catalysed by UTP--glucose-1-phosphate uridylyltransferase: galU (BTQ_1390), galU (BTQ_2571), galU (BTQ_3989).
* UDP-glucose <=> UDP-glucuronate. UDP-glucose + H2O + 2 NAD+ <=> UDP-glucuronate + 2 NADH + 2 H+ (R00286, EC 1.1.1.22). Catalysed by UDPglucose 6-dehydrogenase: BTQ_2278, BTQ_3838.
* 4-Carboxy-4-hydroxy-2-oxoadipate <=> Pyruvate + Oxaloacetate. 4-Carboxy-4-hydroxy-2-oxoadipate <=> Oxaloacetate + Pyruvate (R00350, EC 4.1.3.17). Catalysed by 4-hydroxy-4-methyl-2-oxoglutarate aldolase: BTQ_3860.
* O-Phospho-L-serine <=> L-Serine. O-Phospho-L-serine + H2O <=> L-Serine + Orthophosphate (R00582, EC 3.1.3.3). Catalysed by phosphoserine phosphatase: serB (BTQ_1655), BTQ_3439.
* (R)-Lactate <=> Pyruvate. (R)-Lactate + NAD+ <=> Pyruvate + NADH + H+ (R00704, EC 1.1.1.28). Catalysed by D-lactate dehydrogenase: BTQ_2530.
* Ethanol <=> Acetaldehyde. Ethanol + NADP+ <=> Acetaldehyde + NADPH + H+ (R00746, EC 1.1.1.2). Catalysed by alcohol dehydrogenase (NADP+): BTQ_178.
* Ethanol <=> Acetaldehyde. Ethanol + NAD+ <=> Acetaldehyde + NADH + H+ (R00754, EC 1.1.1.1). Catalysed by S-(hydroxymethyl)glutathione dehydrogenase / alcohol dehydrogenase: BTQ_704; alcohol dehydrogenase, propanol-preferring: BTQ_3721, BTQ_3752; alcohol dehydrogenase: BTQ_1582.
* D-Fructose 1-phosphate <=> Glycerone phosphate. D-Fructose 1-phosphate <=> Glycerone phosphate + D-Glyceraldehyde (R02568, EC 4.1.2.13). Catalysed by fructose-bisphosphate aldolase, class II: fba.
* D-Glucose 1-phosphate <=> alpha-D-Glucose. D-Glucose 1-phosphate + H2O <=> alpha-D-Glucose + Orthophosphate (R00947, EC 3.1.3.10). Catalysed by glucose-1-phosphatase: BTQ_4274.
* alpha-D-Glucose <=> beta-D-Glucose (R01602, EC 5.1.3.3). Catalysed by aldose 1-epimerase: BTQ_1581, BTQ_2747.
* beta-D-Glucose <=> beta-D-Glucose 6-phosphate. ATP + beta-D-Glucose <=> ADP + beta-D-Glucose 6-phosphate (R01600, EC 2.7.1.2). Catalysed by glucokinase: glk (BTQ_2372).
* alpha-D-Glucose <=> alpha-D-Glucose 6-phosphate. ATP + alpha-D-Glucose <=> ADP + alpha-D-Glucose 6-phosphate (R01786, EC 2.7.1.2). Catalysed by glucokinase: glk.
* D-Glucose 1-phosphate <=> alpha-D-Glucose 6-phosphate (R00959, EC 5.4.2.2). Catalysed by phosphomannomutase / phosphoglucomutase: BTQ_2433.
* Butanal <=> Butanoyl-CoA. Butanal + CoA + NAD+ <=> Butanoyl-CoA + NADH + H+ (R01172, EC 1.2.1.10). Catalysed by acetaldehyde dehydrogenase: BTQ_3863.
* Butanoyl-CoA <=> Crotonoyl-CoA. Butanoyl-CoA + NAD+ <=> Crotonoyl-CoA + NADH + H+ (R01171, EC 1.3.1.44). Catalysed by enoyl-[acyl-carrier protein] reductase / trans-2-enoyl-CoA reductase (NAD+): BTQ_1352.
* myo-Inositol <=> 2,4,6/3,5-Pentahydroxycyclohexanone. myo-Inositol + NAD+ <=> 2,4,6/3,5-Pentahydroxycyclohexanone + NADH + H+ (R01183, EC 1.1.1.18). Catalysed by myo-inositol 2-dehydrogenase / D-chiro-inositol 1-dehydrogenase: idhA (BTQ_1382), BTQ_1383.

This pathway is Microbial metabolism in diverse environments - Burkholderia thailandensis 2002721723.
KEGG pathway btq01120
